Biosynthesis of siderophore group nonribosomal peptides in Mycobacterium smegmatis (strain ATCC 700084 / mc(2)155)
Subsystem of Path2Models BMID000000142492, a genome-scale metabolic model of Mycobacterium smegmatis (strain ATCC 700084 / mc(2)155). It holds 2 reactions and 2 genes.
The model assigns no subsystems; reactions are grouped by the KEGG pathway of their KEGG reaction, so a group may be only a fragment of its pathway. Arrows are two-way because the pipeline did not curate directions.

reaction | equation | compartment | EC | gene rule | PMID
chorismate hydroxymutase | chorismate(2-) <-> isochorismate(2-) | intracellular | 5.4.4.2, 5.4.99.6 | MSMEI_1884 or MSMEI_4412 | -
isochorismate pyruvate-lyase (salicylate-forming) | pyruvate + salicylate <-> isochorismate(2-) | intracellular | 4.2.99.21 | MSMEI_4412 | -

Genes: MSMEI_1884, MSMEI_4412